agita_genomic (mishakula-group/Dechloromonas_agitata_GSM): fatty acid beta-oxidation V (unsaturated, odd number, di-isomerase-dependent)
Organism: an organism or community that the file does not name
10 reactions and 2 genes.

1. 3-cis-Dodecenoyl-CoA delta3-cis-delta2-trans-isomerase (rxn02869_c0), EC 5.3.3.8
   (3Z)-Dodecenoyl-CoA ⇌ H+-c0 + (2E)-Dodecenoyl-CoA-c0  (cytosol)
   Genes: NZ_KI912532_1_2270378_2272243

2. acyl-CoA oxidase (octadecanoyl-CoA), peroxisomal (rxn09475_c0), EC 1.3.3.6
   H+-c0 + O2-c0 + strcoa-c0 → H2O2-c0 + (2E)-Octadecenoyl-CoA-c0  (cytosol)
   Genes: NZ_KI912532_1_343137_344297

3. cis,cis-3,6-Dodecadienoyl-CoA delta3-cis-delta2-trans-isomerase (rxn03254_c0), EC 5.3.3.8
   cis,cis-3,6-Dodecadienoyl-CoA ⇌ trans,cis-Lauro-2,6-dienoyl-CoA  (cytosol)
   Genes: NZ_KI912532_1_2270378_2272243

4. hexadecenoyl-coa cis-trans isomerization (rxn08706_c0), EC 5.3.3.8
   Hexadecenoyl-CoA → H+-c0 + (2E)-Hexadecenoyl-CoA-c0  (cytosol)
   Genes: NZ_KI912532_1_2270378_2272243

5. Octadecenoyl-coa cis-trans isomerization (rxn09038_c0), EC 5.3.3.8
   Octadecenoyl-CoA → (2E)-Octadecenoyl-CoA-c0  (cytosol)
   Genes: NZ_KI912532_1_2270378_2272243

6. tetradecenoyl-coa cis-trans isomerization (rxn09288_c0), EC 5.3.3.8
   Tetradecenoyl-CoA → H+-c0 + (2E)-Tetradecenoyl-CoA-c0  (cytosol)
   Genes: NZ_KI912532_1_2270378_2272243

7. acyl-CoA oxidase (hexadecanoyl-CoA), peroxisomal (rxn09476_c0), EC 1.3.3.6
   O2-c0 + Palmitoyl-CoA-c0 → H2O2-c0 + (2E)-Hexadecenoyl-CoA-c0  (cytosol)
   Genes: NZ_KI912532_1_343137_344297

8. acyl-CoA oxidase (rxn09477_c0), EC 1.3.3.6
   O2-c0 + Myristoyl-CoA-c0 → H2O2-c0 + (2E)-Tetradecenoyl-CoA-c0  (cytosol)
   Genes: NZ_KI912532_1_343137_344297

9. acyl-CoA oxidase (dodecanoyl-CoA), peroxisomal (rxn09478_c0), EC 1.3.3.6
   O2-c0 + Lauroyl-CoA-c0 → H2O2-c0 + (2E)-Dodecenoyl-CoA-c0  (cytosol)
   Genes: NZ_KI912532_1_343137_344297

10. acyl-CoA oxidase (decanoyl-CoA), peroxisomal (rxn09479_c0), EC 1.3.3.6
   O2-c0 + Decanoyl-CoA-c0 → H2O2-c0 + (2E)-Decenoyl-CoA-c0  (cytosol)
   Genes: NZ_KI912532_1_343137_344297

Genes: NZ_KI912532_1_2270378_2272243, NZ_KI912532_1_343137_344297